Exchange and demand reactions in an organism or community that the file does not name
Subsystem of 24_shewanella_putrefaciens_gca_900636855 (hariszaf/metabolic_toy_model), a genome-scale metabolic model of an organism or community that the file does not name. It holds 86 reactions.

Boundary reactions, extracellular, both ways: H+; Fumarate; Succinate; Pb; PPi; Putrescine; Salicin; L-Proline; Na+; Cd2+; Cbl; Inosine; GLUM; D-Fructose; H2O; L-Glutamate; Cytidine; Ca2+; Cu2+; Thymidine; D-Mannitol; NH3; L-Arginine; Ornithine; Maltose; K+; Phosphate; Deoxyadenosine; Zn2+; Uridine; Palmitate; Deoxycytidine; Sucrose; Dulcose; Spermidine; L-Serine; Acetate; L-Aspartate; N-Acetyl-D-glucosamine; L-Alanine; Ursin; Citrate; fe3; Sorbitol; Heme; D-Alanine; D-Mannose; Fe2+; Acetoacetate; Butyrate; L-Lactate; BET; L-Tryptophan; Formate; Sulfate; Myristic acid; Co2+; Guanosine; Hg2+; D-Glucose; TRHL; D-Ribose; HYXN; Mg; H2S2O3; L-Tyrosine; Vitamin B12; Choline; Uracil; L-Glutamine; ocdca; L-Malate; L-Lysine; Adenine; tungstate; Calomide; O2; Methanol; CO2; Enterobactin; Fe-enterochlin.

Boundary reactions, cytosol, leaves the system: S-Adenosyl-4-methylthio-2-oxobutanoate; Biomass; glycogen(n-1); 5'-Deoxyadenosine; p-Cresol.